One subsystem of AGORA2 Campylobacter coli LMG 23342, a genome-scale metabolic model of Campylobacter coli LMG 23342, version 2.01: 11 reactions and 14 genes.

1. 3-deoxy-D-arabino-heptulosonate 7-phosphate synthetase, EC 4.1.2.15
   D-Erythrose 4-phosphate + H2O + Phosphoenolpyruvate → 2-Dehydro-3-deoxy-D-arabino-heptonate 7-phosphate + phosphate  (cytosol)
   Genes: unknown gene and CCO78_RS06070 and unknown gene
   MetaNetX MNXR1486

2. 3-dehydroquinate synthase, EC 4.2.3.4
   2-Dehydro-3-deoxy-D-arabino-heptonate 7-phosphate → 3-Dehydroquinate + phosphate  (cytosol)
   Genes: CCO78_RS00740 or WP_002779005.1
   MetaNetX MNXR1594

3. 3-dehydroquinate dehydratase, irreversible, EC 4.2.1.10
   3-Dehydroquinate → 3-Dehydroshikimate + H2O  (cytosol)
   Genes: CCO78_RS01375 or aroQ [WP_002778762.1]
   MetaNetX MNXR55233

4. shikimate dehydrogenase, EC 1.1.1.25
   3-Dehydroshikimate + H+ + NADPH ⇌ NADP+ + Shikimate  (cytosol)
   Genes: CCO78_RS07065 or FOC43_RS05440 [WP_002780722.1]
   MetaNetX MNXR55917

5. shikimate kinase, EC 2.7.1.71
   ATP + Shikimate → ADP + H+ + Shikimate 5-phosphate  (cytosol)
   Genes: 887305.3.241_1.peg
   MetaNetX MNXR4842

6. 3-phosphoshikimate 1-carboxyvinyltransferase, EC 2.5.1.19
   Phosphoenolpyruvate + Shikimate 5-phosphate ⇌ 5-O-(1-Carboxyvinyl)-3-phosphoshikimate + phosphate  (cytosol)
   Genes: 887305.3.690_6.peg
   MetaNetX MNXR4464

7. chorismate synthase, EC 4.2.3.5
   5-O-(1-Carboxyvinyl)-3-phosphoshikimate → chorismate + phosphate  (cytosol)
   Genes: 887305.3.1214_9.peg
   MetaNetX MNXR1160

8. chorismate mutase, EC 5.4.99.5
   chorismate → Prephenate  (cytosol)
   Genes: 887305.3.767_10_13.peg
   MetaNetX MNXR1159

9. L-arogenate:2-oxoglutarate aminotransferase, EC 2.6.1.57
   L-Arogenate + Oxaloacetate ⇌ L-aspartate + Prephenate  (cytosol)
   Genes: 887305.3.1329_21.peg or 887305.3.766_17_20.peg or 887305.3.766_17_20.peg or 887305.3.851_21.peg
   MetaNetX MNXR8691

10. prephenate dehydratase, EC 4.2.1.51
   H+ + Prephenate → CO2 + H2O + keto-phenylpyruvate  (cytosol)
   Genes: 887305.3.767_10_13.peg
   MetaNetX MNXR4404

11. Phenylalanine Transaminase, EC 2.6.1.1, 2.6.1.42, 2.6.1.5, 2.6.1.57, 2.6.1.58, 2.6.1.9
   2-Oxoglutarate + L-phenylalanine ⇌ L-glutamate + keto-phenylpyruvate  (cytosol)
   Genes: 887305.3.1329_21.peg or 887305.3.766_17_20.peg or 887305.3.766_17_20.peg or 887305.3.851_21.peg
   Rhea 25155; KEGG R00694; MetaNetX MNXR102631

Subsystem: Phenylalanine metabolism